Transport of unknown mechanism in an organism or community that the file does not name
Subsystem of ML_bin_33_pep (JianfengLiu1/Biohydrogen_GEMs_iMeta), a genome-scale metabolic model of an organism or community that the file does not name. It holds 2 reactions.
The model file names no subsystems; reactions are grouped by the subsystem or pathway that their identifiers have in BiGG, VMH, KEGG or MetaCyc, so a group may be only a fragment of its pathway.

Boundary reactions, cytosol, leaves the system: Isobutyric acid.
Boundary reactions, extracellular space, both ways: Thiamin.